Path2Models BMID000000141712: Tyrosine metabolism
Organism: Enterococcus faecium (strain Aus0004)
1 reaction and 2 genes.
The model assigns no subsystems; reactions are grouped by the KEGG pathway of their KEGG reaction, so a group may be only a fragment of its pathway. Arrows are two-way because the pipeline did not curate directions.

1. 3,4-dihydroxyphenylethyleneglycol:NAD+ oxidoreductase (MNXR111_i), EC 1.1.1.1
   3,4-dihydroxyphenylethyleneglycol + NAD(+) <=> H(+) + NADH(2-) + 3,4-dihydroxymandelaldehyde  (intracellular)
   Genes: EFAU004_00239 or EFAU004_00331
   KEGG R04880

Genes: EFAU004_00239, EFAU004_00331